A KEGG organism pathway
Organism: Mycobacterium tuberculosis RGTB327 (Prokaryotes > Bacteria > Actinomycetota > Mycobacterium)
The steps and any description are KEGG's general ones. This genome's genes are matched to them by orthology.

## Reaction sequence 1 (genes listed for only part of it)
1) L-Aspartate => 4-Phospho-L-aspartate. ATP + L-Aspartate <=> ADP + 4-Phospho-L-aspartate (R00480, EC 2.7.2.4). Catalysed by aspartate kinase: MRGA327_22845.
2) 4-Phospho-L-aspartate => L-Aspartate 4-semialdehyde. L-Aspartate 4-semialdehyde + Orthophosphate + NADP+ <=> 4-Phospho-L-aspartate + NADPH + H+ (R02291, EC 1.2.1.11). Catalysed by aspartate-semialdehyde dehydrogenase: MRGA327_22840.
3) L-Aspartate 4-semialdehyde <=> L-Homoserine. L-Homoserine + NAD+ <=> L-Aspartate 4-semialdehyde + NADH + H+ (R01773, EC 1.1.1.3). Catalysed by homoserine dehydrogenase: MRGA327_08110. Alternatively: L-Homoserine + NADP+ <=> L-Aspartate 4-semialdehyde + NADPH + H+ (R01775, EC 1.1.1.3). Catalysed by homoserine dehydrogenase: MRGA327_08110.
4) L-Homoserine <=> O-Succinyl-L-homoserine. Succinyl-CoA + L-Homoserine <=> CoA + O-Succinyl-L-homoserine (R01777, EC 2.3.1.46). Catalysed by homoserine O-acetyltransferase/O-succinyltransferase: metX (MRGA327_20600).
5) O-Succinyl-L-homoserine => L-Cystathionine. O-Succinyl-L-homoserine + L-Cysteine <=> L-Cystathionine + Succinate (R03260, EC 2.5.1.48). Catalysed by cystathionine gamma-synthase: MRGA327_06735.
6) From the product of step 3: L-Homoserine => O-Phospho-L-homoserine. ATP + L-Homoserine <=> ADP + O-Phospho-L-homoserine (R01771, EC 2.7.1.39). Catalysed by homoserine kinase: MRGA327_08125.
7) O-Phospho-L-homoserine => L-Cystathionine. Reaction R13363. No gene is listed for this step.
8) L-Cystathionine => L-Homocysteine. L-Cystathionine + H2O <=> L-Homocysteine + Ammonia + Pyruvate (R01286, EC 4.4.1.13). Catalysed by cysteine-S-conjugate beta-lyase: MRGA327_00485, MRGA327_14120.
9) L-Homocysteine => L-Methionine. 5-Methyltetrahydropteroyltri-L-glutamate + L-Homocysteine <=> Tetrahydropteroyltri-L-glutamate + L-Methionine (R04405, EC 2.1.1.14). Catalysed by 5-methyltetrahydropteroyltriglutamate--homocysteine methyltransferase: MRGA327_07090.

## Reaction sequence 2
1) L-Serine <=> O-Acetyl-L-serine. L-Serine + Acetyl-CoA <=> O-Acetyl-L-serine + CoA (R00586, EC 2.3.1.30). Catalysed by serine O-acetyltransferase: MRGA327_14385.
2) O-Acetyl-L-serine + Hydrogen sulfide => L-Cysteine. O-Acetyl-L-serine + Hydrogen sulfide <=> L-Cysteine + Acetate (R00897, EC 2.5.1.47). Catalysed by cysteine synthase: MRGA327_14380.

## Reaction sequence 3 (genes listed for only part of it)
1) L-Methionine => S-Adenosyl-L-methionine. Orthophosphate + Diphosphate + S-Adenosyl-L-methionine <=> ATP + L-Methionine + H2O (R00177, EC 2.5.1.6). Catalysed by S-adenosylmethionine synthetase: MRGA327_08720.
2) S-Adenosyl-L-methionine => S-Adenosyl-L-homocysteine. Reaction R04858. No gene is listed for this step.
3) S-Adenosyl-L-homocysteine => L-Homocysteine. Reaction R00192. No gene is listed for this step.
4) L-Serine + L-Homocysteine => L-Cystathionine. L-Serine + L-Homocysteine <=> L-Cystathionine + H2O (R01290, EC 4.2.1.22). Catalysed by cystathionine beta-synthase: MRGA327_06725.

## Further reactions
- S-Adenosylmethioninamine => 5'-Methylthioadenosine. S-Adenosylmethioninamine + Putrescine <=> 5'-Methylthioadenosine + Spermidine (R01920, EC 2.5.1.16). Catalysed by spermidine synthase: MRGA327_16015.
- 5'-Methylthioadenosine => S-Methyl-5-thio-D-ribose 1-phosphate. 5'-Methylthioadenosine + Orthophosphate <=> Adenine + S-Methyl-5-thio-D-ribose 1-phosphate (R01402, EC 2.4.2.28). Catalysed by purine-nucleoside/S-methyl-5'-thioadenosine phosphorylase / adenosine deaminase: MRGA327_13260.
- L-Homocysteine => L-Methionine. S-Methyl-L-methionine + L-Homocysteine <=> 2 L-Methionine (R11063, EC 2.1.1.10). Catalysed by homocysteine S-methyltransferase: mmuM (MRGA327_15160).
- L-Homoserine => O-Acetyl-L-homoserine. Acetyl-CoA + L-Homoserine <=> CoA + O-Acetyl-L-homoserine (R01776, EC 2.3.1.31). Catalysed by homoserine O-acetyltransferase/O-succinyltransferase: metX.
- O-Acetyl-L-homoserine => L-Homocysteine. O-Acetyl-L-homoserine + Thiosulfate + Thioredoxin + H+ <=> L-Homocysteine + Sulfite + Thioredoxin disulfide + Acetate (R02026). Catalysed by cystathionine gamma-synthase: MRGA327_06735.
- O-Acetyl-L-homoserine => L-Cystathionine. O-Acetyl-L-homoserine + L-Cysteine <=> L-Cystathionine + Acetate (R03217, EC 2.5.1.48). Catalysed by cystathionine gamma-synthase: MRGA327_06735.
- O-Succinyl-L-homoserine => 2-Oxobutanoate. O-Succinyl-L-homoserine + H2O <=> 2-Oxobutanoate + Succinate + Ammonia (R00999, EC 2.5.1.48). Catalysed by cystathionine gamma-synthase: MRGA327_06735.
- 2-Oxobutanoate <=> (S)-2-Aminobutanoate. (S)-2-Aminobutanoate + 2-Oxoglutarate <=> 2-Oxobutanoate + L-Glutamate (R10991, EC 2.6.1.42). Catalysed by branched-chain amino acid aminotransferase: MRGA327_13630.
- (S)-2-Aminobutanoate => gamma-L-Glutamyl-L-2-aminobutyrate. ATP + L-Glutamate + (S)-2-Aminobutanoate <=> ADP + Orthophosphate + gamma-L-Glutamyl-L-2-aminobutyrate (R10993, EC 6.3.2.2). Catalysed by glutamate---cysteine ligase: MRGA327_22815.
- O-Succinyl-L-homoserine => L-Homocysteine. O-Succinyl-L-homoserine + Hydrogen sulfide <=> L-Homocysteine + Succinate (R01288, EC 2.5.1.48, 2.5.1.-). Catalysed by cystathionine gamma-synthase: MRGA327_06735; O-succinylhomoserine sulfhydrylase: MRGA327_02470.
- L-Cysteine <=> Pyruvate. L-Cysteine + H2O <=> Hydrogen sulfide + Pyruvate + Ammonia (R00782, EC 4.4.1.13, 4.4.1.28). Catalysed by cysteine-S-conjugate beta-lyase: MRGA327_00485, MRGA327_14120; L-cysteine desulfidase: MRGA327_22690.
- Mercaptopyruvate => Pyruvate. Mercaptopyruvate + Thioredoxin <=> Hydrogen sulfide + Pyruvate + Thioredoxin disulfide (R03105, EC 2.8.1.2). Catalysed by thiosulfate/3-mercaptopyruvate sulfurtransferase: MRGA327_05110, MRGA327_14105, MRGA327_19170, MRGA327_20205.
- L-Cystine => Thiocysteine. L-Cystine + H2O <=> Pyruvate + Ammonia + Thiocysteine (R02408, EC 4.4.1.13). Catalysed by cysteine-S-conjugate beta-lyase: MRGA327_00485, MRGA327_14120.
- L-Serine => Dehydroalanine. L-Serine <=> Dehydroalanine + H2O (R00590, EC 4.3.1.17). Catalysed by L-serine dehydratase: MRGA327_00450.
- O-Phospho-L-serine <=> 3-Phosphonooxypyruvate. O-Phospho-L-serine + 2-Oxoglutarate <=> 3-Phosphonooxypyruvate + L-Glutamate (R04173, EC 2.6.1.52). Catalysed by phosphoserine aminotransferase: MRGA327_05540.
- 3-Phosphonooxypyruvate <=> 3-Phospho-D-glycerate. 3-Phospho-D-glycerate + NAD+ <=> 3-Phosphonooxypyruvate + NADH + H+ (R01513, EC 1.1.1.95). Catalysed by D-3-phosphoglycerate dehydrogenase / 2-oxoglutarate reductase: MRGA327_04535, MRGA327_18415.
- O-Phospho-L-serine => L-Cysteine. O-Phospho-L-serine + Hydrogen sulfide <=> L-Cysteine + Orthophosphate (R07274, EC 2.5.1.47). Catalysed by cysteine synthase: MRGA327_14380.
- O-Phospho-L-serine => S-Sulfo-L-cysteine. O-Phospho-L-serine + Thiosulfate <=> S-Sulfo-L-cysteine + Orthophosphate (R12092, EC 2.8.5.1). Catalysed by S-sulfo-L-cysteine synthase (3-phospho-L-serine-dependent): MRGA327_05335.
- (2R)-3-Sulfolactate <=> 3-Sulfopyruvate. (2R)-3-Sulfolactate + NAD+ <=> 3-Sulfopyruvate + NADH + H+ (R07136, EC 1.1.1.37). Catalysed by malate dehydrogenase: MRGA327_07780.

The pathway described above: Cysteine and methionine metabolism - Mycobacterium tuberculosis RGTB327
KEGG pathway mtg00270
Class: Metabolism > Amino acid metabolism

## Modules complete in this genome
- Cysteine biosynthesis, serine => cysteine (M00021)
- Methionine biosynthesis, aspartate => homoserine => methionine (M00017)
